Metabolic pathways - Serratia fonticola GS2 (part 6 of 10)
KEGG pathway sfg01100
Organism: Serratia fonticola GS2 (Prokaryotes > Bacteria > Enterobacteria > Serratia)
Derived from the reference map by orthology, which does not show that the pathway is active here.

Pimeloyl-ACP biosynthesis, BioC-BioH pathway, malonyl-ACP => pimeloyl-ACP (module M00572, partly present)
Step 9: Enoylpimeloyl-[acp] methyl ester <=> Pimeloyl-[acyl-carrier protein] methyl ester. Reaction R10122. No gene is listed for this step.
Step 10: Pimeloyl-[acyl-carrier protein] methyl ester <=> Pimeloyl-[acyl-carrier protein]. Pimeloyl-[acyl-carrier protein] methyl ester + H2O <=> Pimeloyl-[acyl-carrier protein] + Methanol (R09725, EC 3.1.1.85). Catalysed by pimeloyl-[acyl-carrier protein] methyl ester esterase: AV650_04615.

Ubiquinone biosynthesis, O2-independent, prokaryotes, chorismate (+ polyprenyl-PP) => ubiquinol (module M00989, partly present)
Step 1: Chorismate <=> 4-Hydroxybenzoate. Reaction R01302 (AV650_00805, AV650_27645), as in step 1 of module M00117.
Step 2: 4-Hydroxybenzoate + all-trans-Polyprenyl diphosphate <=> 4-Hydroxy-3-polyprenylbenzoate. Reaction R05000. No gene is listed for this step.
Step 3: 4-Hydroxy-3-polyprenylbenzoate <=> 2-Polyprenylphenol. Reaction R04985 (AV650_01235, AV650_21680), as in step 3 of module M00117.
Step 4: 2-Polyprenylphenol <=> 2-Polyprenyl-6-hydroxyphenol. 2-Polyprenylphenol + Prephenate + Acceptor <=> 2-Polyprenyl-6-hydroxyphenol + Phenylpyruvate + CO2 + Reduced acceptor (R13439, EC 1.97.1.15). Catalysed by 2-(all-trans-polyprenyl)phenol 6-hydroxylase (prephenate) UbiU: AV650_06035; 2-(all-trans-polyprenyl)phenol 6-hydroxylase (prephenate) UbiV: AV650_06030.
Step 5: 2-Polyprenyl-6-hydroxyphenol <=> 2-Polyprenyl-6-methoxyphenol. Reaction R08769 (AV650_21105), as in step 5 of module M00117.
Step 6: 2-Polyprenyl-6-methoxyphenol <=> 2-Methoxy-6-all-trans-polyprenyl-1,4-benzoquinol. 2-Polyprenyl-6-methoxyphenol + Prephenate + Acceptor <=> 2-Methoxy-6-all-trans-polyprenyl-1,4-benzoquinol + Phenylpyruvate + CO2 + Reduced acceptor (R13440, EC 1.97.1.15). Catalysed by 2-(all-trans-polyprenyl)phenol 6-hydroxylase (prephenate) UbiU: AV650_06035; 2-(all-trans-polyprenyl)phenol 6-hydroxylase (prephenate) UbiV: AV650_06030.
Step 7: 2-Methoxy-6-all-trans-polyprenyl-1,4-benzoquinol <=> 5-Methoxy-2-methyl-3-(all-trans-polyprenyl)benzene-1,4-diol. Reaction R09737 (ubiE), as in step 7 of module M00117.
Step 8: 5-Methoxy-2-methyl-3-(all-trans-polyprenyl)benzene-1,4-diol <=> 3-Demethylubiquinol. 5-Methoxy-2-methyl-3-(all-trans-polyprenyl)benzene-1,4-diol + Prephenate + Acceptor <=> 3-Demethylubiquinol + Phenylpyruvate + CO2 + Reduced acceptor (R13441, EC 1.97.1.15). Catalysed by 2-(all-trans-polyprenyl)phenol 6-hydroxylase (prephenate) UbiU: AV650_06035; 2-(all-trans-polyprenyl)phenol 6-hydroxylase (prephenate) UbiV: AV650_06030.
Step 9: 3-Demethylubiquinol <=> Ubiquinol. Reaction R12657 (AV650_21105), as in step 9 of module M00117.

NAD biosynthesis, tryptophan => quinolinate => NAD (module M00912, partly present)
Step 1: L-Tryptophan <=> L-Formylkynurenine. L-Tryptophan + Oxygen <=> L-Formylkynurenine (R00678, EC 1.13.11.11). Catalysed by tryptophan 2,3-dioxygenase: AV650_19835.
Step 2: L-Formylkynurenine <=> L-Kynurenine. L-Formylkynurenine + H2O <=> Formate + L-Kynurenine (R01959, EC 3.5.1.9). Catalysed by arylformamidase: AV650_20020.
Step 3: L-Kynurenine <=> 3-Hydroxy-L-kynurenine. Reaction R01960. No gene is listed for this step.
Step 4: 3-Hydroxy-L-kynurenine <=> 3-Hydroxyanthranilate. Reaction R02668. No gene is listed for this step.
Step 5: 3-Hydroxyanthranilate <=> 2-Amino-3-carboxymuconate semialdehyde. Reaction R02665. No gene is listed for this step.
Step 6: 2-Amino-3-carboxymuconate semialdehyde <=> Quinolinate. Quinolinate + H2O <=> 2-Amino-3-carboxymuconate semialdehyde (R04293). Non-enzymatic.
Step 7: Quinolinate <=> Nicotinate D-ribonucleotide. Reaction R03348 (AV650_07815), as in step 3 of module M00115.
Step 8: Nicotinate D-ribonucleotide <=> Deamino-NAD+. Reaction R03005 (AV650_10860, AV650_06920), as in step 4 of module M00115.
Step 9: Deamino-NAD+ <=> NAD+. Reaction R00257 (AV650_23675), as in step 5 of module M00115.

Methylcitrate cycle (module M00982, partly present)
Step 1: Oxaloacetate + Propanoyl-CoA <=> 2-Methylcitrate. Reaction R00931. No gene is listed for this step.
Step 2: 2-Methylcitrate <=> 2-Methyl-trans-aconitate. Reaction R11263. No gene is listed for this step.
Step 3: 2-Methyl-trans-aconitate <=> (Z)-But-2-ene-1,2,3-tricarboxylate. Reaction R11264. No gene is listed for this step.
Step 4: (Z)-But-2-ene-1,2,3-tricarboxylate <=> (2S,3R)-3-Hydroxybutane-1,2,3-tricarboxylate. (2S,3R)-3-Hydroxybutane-1,2,3-tricarboxylate <=> (Z)-But-2-ene-1,2,3-tricarboxylate + H2O (R04425, EC 4.2.1.99). Catalysed by aconitate hydratase 2 / 2-methylisocitrate dehydratase: AV650_25605; aconitate hydratase A / 2-methylisocitrate dehydratase: AV650_17830.
Step 5: (2S,3R)-3-Hydroxybutane-1,2,3-tricarboxylate <=> Succinate. (2S,3R)-3-Hydroxybutane-1,2,3-tricarboxylate <=> Pyruvate + Succinate (R00409, EC 4.1.3.30). Catalysed by isocitrate/methylisocitrate lyase: AV650_00950, AV650_27790.
Step 6: Succinate <=> Fumarate. Reaction R02164 (sdhA, sdhB, AV650_11235, sdhD, AV650_05545, AV650_05540, AV650_05535, AV650_05530), as in step 8 of module M00009.
Step 7: Fumarate <=> (S)-Malate. Reaction R01082 (AV650_25665, fumC), as in step 9 of module M00009.
Step 8: (S)-Malate <=> Oxaloacetate. Reaction R00342 (AV650_05855), as in step 10 of module M00009.

Pyrimidine degradation, uracil => beta-alanine, thymine => 3-aminoisobutanoate (module M00046, partly present)
Step 1: Uracil <=> 5,6-Dihydrouracil. Reaction R00978 or R00977. No gene is listed for this step.
Step 2: 5,6-Dihydrouracil <=> 3-Ureidopropionate. 5,6-Dihydrouracil + H2O <=> 3-Ureidopropionate (R02269, EC 3.5.2.2). Catalysed by dihydropyrimidinase: AV650_13930.
Step 3: 3-Ureidopropionate <=> beta-Alanine. 3-Ureidopropionate + H2O <=> beta-Alanine + CO2 + Ammonia (R00905, EC 3.5.1.6). Catalysed by beta-ureidopropionase / N-carbamoyl-L-amino-acid hydrolase: AV650_06555.
Step 4: New starting compound: Thymine <=> (R)-5,6-Dihydrothymine. Reaction R01415 or R11026. No gene is listed for this step.
Step 5: (R)-5,6-Dihydrothymine <=> (R)-3-Ureidoisobutyrate. (R)-5,6-Dihydrothymine + H2O <=> (R)-3-Ureidoisobutyrate (R03055, EC 3.5.2.2). Catalysed by dihydropyrimidinase: AV650_13930.
Step 6: (R)-3-Ureidoisobutyrate <=> (R)-3-Amino-2-methylpropanoate. (R)-3-Ureidoisobutyrate + H2O <=> (R)-3-Amino-2-methylpropanoate + CO2 + Ammonia (R04666, EC 3.5.1.6). Catalysed by beta-ureidopropionase / N-carbamoyl-L-amino-acid hydrolase: AV650_06555.

Ascorbate degradation, ascorbate => D-xylulose-5P (module M00550, partly present)
Step 1: Ascorbate <=> L-Ascorbate 6-phosphate. Protein N(pi)-phospho-L-histidine + Ascorbate <=> Protein histidine + L-Ascorbate 6-phosphate (R07671, EC 2.7.1.194). Catalysed by ascorbate PTS system EIIA or EIIAB component: AV650_21395; ascorbate PTS system EIIB component: AV650_21390; ascorbate PTS system EIIC component: AV650_11790, AV650_21385.
Step 2: L-Ascorbate 6-phosphate <=> 3-Dehydro-L-gulonate 6-phosphate. Reaction R07677. No gene is listed for this step.
Step 3: 3-Dehydro-L-gulonate 6-phosphate <=> L-Xylulose 5-phosphate. 3-Dehydro-L-gulonate 6-phosphate + H+ <=> L-Xylulose 5-phosphate + CO2 (R07125, EC 4.1.1.85). Catalysed by 3-dehydro-L-gulonate-6-phosphate decarboxylase: sgbH (AV650_17395).
Step 4: L-Xylulose 5-phosphate <=> L-Ribulose 5-phosphate. L-Ribulose 5-phosphate <=> L-Xylulose 5-phosphate (R03244, EC 5.1.3.22). Catalysed by L-ribulose-5-phosphate 3-epimerase: AV650_12615, AV650_17400.
Step 5: L-Ribulose 5-phosphate <=> D-Xylulose 5-phosphate (R05850, EC 5.1.3.4). Catalysed by L-ribulose-5-phosphate 4-epimerase: araD (AV650_12610), araD (AV650_17405), araD (AV650_17725).

Hydroxyproline degradation, trans-4-hydroxy-L-proline => 2-oxoglutarate (module M00948, partly present)
Step 1: Hydroxyproline <=> cis-4-Hydroxy-D-proline (R03296, EC 5.1.1.8). Catalysed by 4-hydroxyproline epimerase: AV650_16755.
Step 2: cis-4-Hydroxy-D-proline <=> 1-Pyrroline-4-hydroxy-2-carboxylate. cis-4-Hydroxy-D-proline + Acceptor <=> 1-Pyrroline-4-hydroxy-2-carboxylate + Reduced acceptor (R11428, EC 1.5.99.-). Catalysed by D-hydroxyproline dehydrogenase subunit beta: AV650_16760; D-hydroxyproline dehydrogenase subunit gamma: AV650_16765.
Step 3: 1-Pyrroline-4-hydroxy-2-carboxylate <=> 2,5-Dioxopentanoate. 1-Pyrroline-4-hydroxy-2-carboxylate + H2O <=> 2,5-Dioxopentanoate + Ammonia (R02280, EC 3.5.4.22). Catalysed by 1-pyrroline-4-hydroxy-2-carboxylate deaminase: AV650_16745.
Step 4: 2,5-Dioxopentanoate <=> 2-Oxoglutarate. 2,5-Dioxopentanoate + NADP+ + H2O <=> 2-Oxoglutarate + NADPH + H+ (R00264, EC 1.2.1.26). Catalysed by 2,5-dioxopentanoate dehydrogenase: AV650_16740.

Methionine degradation (module M00035, partly present)
Step 1: L-Methionine <=> S-Adenosyl-L-methionine. Reaction R00177 (AV650_25390), as in step 1 of module M00034.
Step 2: S-Adenosyl-L-methionine <=> S-Adenosyl-L-homocysteine. S-Adenosyl-L-methionine + DNA cytosine <=> S-Adenosyl-L-homocysteine + 5-Methylcytosine in DNA (R04858, EC 2.1.1.37). Catalysed by DNA (cytosine-5)-methyltransferase 1: AV650_07045, AV650_09205, AV650_14365, AV650_15275.
Step 3: S-Adenosyl-L-homocysteine <=> L-Homocysteine. S-Adenosyl-L-homocysteine + H2O <=> Adenosine + L-Homocysteine (R00192, EC 3.13.2.1). Catalysed by adenosylhomocysteinase: AV650_11645.
Step 4: L-Serine + L-Homocysteine <=> L-Cystathionine. Reaction R01290. No gene is listed for this step.

C1-unit interconversion, prokaryotes (module M00140, partly present)
Step 1: Tetrahydrofolate <=> 5,10-Methylenetetrahydrofolate. 5,10-Methylenetetrahydrofolate + Glycine + H2O <=> Tetrahydrofolate + L-Serine (R00945, EC 2.1.2.1). Catalysed by glycine hydroxymethyltransferase: AV650_23570.
Step 2: 5,10-Methylenetetrahydrofolate <=> 5,10-Methenyltetrahydrofolate. 5,10-Methylenetetrahydrofolate + NADP+ <=> 5,10-Methenyltetrahydrofolate + NADPH (R01220, EC 1.5.1.5). Catalysed by methylenetetrahydrofolate dehydrogenase (NADP+) / methenyltetrahydrofolate cyclohydrolase: AV650_10320.
Step 3: 5,10-Methenyltetrahydrofolate <=> 10-Formyltetrahydrofolate. 5,10-Methenyltetrahydrofolate + H2O <=> 10-Formyltetrahydrofolate + H+ (R01655, EC 3.5.4.9). Catalysed by methylenetetrahydrofolate dehydrogenase (NADP+) / methenyltetrahydrofolate cyclohydrolase: AV650_10320.
Step 4: 10-Formyltetrahydrofolate <=> Tetrahydrofolate. Reaction R00943. No gene is listed for this step.

Isoleucine biosynthesis, pyruvate => 2-oxobutanoate (module M00535, partly present)
Step 1: Pyruvate <=> (R)-2-Methylmalate. Reaction R07399. No gene is listed for this step.
Step 2: (R)-2-Methylmalate <=> 2-Methylmaleate. (R)-2-Methylmalate <=> 2-Methylmaleate + H2O (R03896, EC 4.2.1.35). Catalysed by 3-isopropylmalate/(R)-2-methylmalate dehydratase large subunit: AV650_07530; 3-isopropylmalate/(R)-2-methylmalate dehydratase small subunit: leuD.
Step 3: 2-Methylmaleate <=> D-erythro-3-Methylmalate. 2-Methylmaleate + H2O <=> D-erythro-3-Methylmalate (R03898, EC 4.2.1.35). Catalysed by 3-isopropylmalate/(R)-2-methylmalate dehydratase large subunit: AV650_07530; 3-isopropylmalate/(R)-2-methylmalate dehydratase small subunit: leuD.
Step 4: D-erythro-3-Methylmalate <=> 2-Oxobutanoate. 2-Oxobutanoate + CO2 + NADH + H+ <=> D-erythro-3-Methylmalate + NAD+ (R00994, EC 1.1.1.85). Catalysed by 3-isopropylmalate dehydrogenase: AV650_07535.

Cysteine biosynthesis, methionine => cysteine (module M00609, partly present)
Step 1: L-Methionine <=> S-Adenosyl-L-methionine. Reaction R00177 (AV650_25390), as in step 1 of module M00034.
Step 2: S-Adenosyl-L-methionine <=> S-Adenosyl-L-homocysteine. Reaction R10404. No gene is listed for this step.
Step 3: S-Adenosyl-L-homocysteine <=> S-Ribosyl-L-homocysteine. S-Adenosyl-L-homocysteine + H2O <=> S-Ribosyl-L-homocysteine + Adenine (R00194, EC 3.2.2.9). Catalysed by adenosylhomocysteine nucleosidase: AV650_07860.
Step 4: S-Ribosyl-L-homocysteine <=> L-Homocysteine. S-Ribosyl-L-homocysteine <=> (S)-4,5-Dihydroxypentane-2,3-dione + L-Homocysteine (R01291, EC 4.4.1.21). Catalysed by S-ribosylhomocysteine lyase: AV650_08665.
Step 5: L-Homocysteine <=> L-Cystathionine. Reaction R10305. No gene is listed for this step.
Step 6: L-Cystathionine <=> L-Cysteine. Reaction R01001. No gene is listed for this step.

GDP-DDmanHep biosynthesis, sedoheptulose-7P => GDP-DDmanHep (module M01028, partly present)
Step 1: Sedoheptulose 7-phosphate <=> D-glycero-alpha-D-manno-Heptose 7-phosphate (R09769, EC 5.3.1.28). Catalysed by D-sedoheptulose 7-phosphate isomerase: gmhA.
Step 2: D-glycero-alpha-D-manno-Heptose 7-phosphate <=> D-glycero-alpha-D-manno-Heptose 1,7-bisphosphate. Reaction R09770. No gene is listed for this step.
Step 3: D-glycero-alpha-D-manno-Heptose 1,7-bisphosphate <=> D-glycero-alpha-D-manno-Heptose 1-phosphate. D-glycero-alpha-D-manno-Heptose 1,7-bisphosphate + H2O <=> D-glycero-alpha-D-manno-Heptose 1-phosphate + Orthophosphate (R09771, EC 3.1.3.83). Catalysed by D-glycero-D-manno-heptose 1,7-bisphosphate phosphatase: AV650_24325.
Step 4: D-glycero-alpha-D-manno-Heptose 1-phosphate <=> GDP-D-glycero-alpha-D-manno-heptose. Reaction R09772. No gene is listed for this step.

Sulfoquinovose degradation, sulfoglycolytic Embden-Meyerhof pathway, beta-sulfoquinovose => (S)-DHPS (module M01049, partly present)
Step 1: 6-Sulfo-beta-D-quinovose <=> 6-Deoxy-6-sulfo-D-fructose. Reaction R10765. No gene is listed for this step.
Step 2: 6-Deoxy-6-sulfo-D-fructose <=> 6-Deoxy-6-sulfo-D-fructose 1-phosphate. ATP + 6-Deoxy-6-sulfo-D-fructose <=> ADP + 6-Deoxy-6-sulfo-D-fructose 1-phosphate (R10970, EC 2.7.1.184). Catalysed by sulfofructose kinase: AV650_24200.
Step 3: 6-Deoxy-6-sulfo-D-fructose 1-phosphate <=> (2S)-3-Sulfolactaldehyde. Reaction R10760. No gene is listed for this step.
Step 4: (2S)-3-Sulfolactaldehyde <=> (2S)-2,3-Dihydroxypropane-1-sulfonate. (2S)-2,3-Dihydroxypropane-1-sulfonate + NAD+ <=> (2S)-3-Sulfolactaldehyde + NADH + H+ (R10719, EC 1.1.1.373). Catalysed by 4-hydroxybutyrate dehydrogenase / sulfolactaldehyde 3-reductase: AV650_24195.

Further reactions
3-Oxopropanoate <=> 3-Hydroxypropanoate. 3-Hydroxypropanoate + NADP+ <=> 3-Oxopropanoate + NADPH + H+ (R09289, EC 1.1.1.-). Catalysed by 3-hydroxy acid dehydrogenase / malonic semialdehyde reductase: AV650_16430.
3-Hydroxypropionyl-CoA <=> Propenoyl-CoA. 3-Hydroxypropionyl-CoA <=> Propenoyl-CoA + H2O (R03045, EC 4.2.1.17). Catalysed by enoyl-CoA hydratase: AV650_19965; 3-hydroxyacyl-CoA dehydrogenase / enoyl-CoA hydratase / 3-hydroxybutyryl-CoA epimerase: fadJ; 3-hydroxyacyl-CoA dehydrogenase / enoyl-CoA hydratase / 3-hydroxybutyryl-CoA epimerase / enoyl-CoA isomerase: fadB.
Propenoyl-CoA <=> Propanoyl-CoA. Propanoyl-CoA + NADP+ <=> Propenoyl-CoA + NADPH + H+ (R00919, EC 1.3.1.-). Catalysed by acrylyl-CoA reductase (NADPH): AV650_00535, AV650_27375.
2-Hydroxymuconate <=> gamma-Oxalocrotonate (R03966, EC 5.3.2.6). Catalysed by 4-oxalocrotonate tautomerase: AV650_04200.
2-Hydroxy-5-methyl-cis,cis-muconate <=> 2-Oxo-5-methyl-cis-muconate (R05389, EC 5.3.2.6). Catalysed by 4-oxalocrotonate tautomerase: AV650_04200.
3-Oxo-OPC8-CoA <=> OPC6-CoA. OPC6-CoA + Acetyl-CoA <=> CoA + 3-Oxo-OPC8-CoA (R07891, EC 2.3.1.16). Catalysed by acetyl-CoA acyltransferase: fadA, AV650_21925.
3-Oxo-OPC6-CoA <=> OPC4-CoA. OPC4-CoA + Acetyl-CoA <=> CoA + 3-Oxo-OPC6-CoA (R07895, EC 2.3.1.16). Catalysed by acetyl-CoA acyltransferase: fadA, AV650_21925.
3-Oxo-OPC4-CoA <=> (+)-7-Isojasmonic acid CoA. (+)-7-Isojasmonic acid CoA + Acetyl-CoA <=> CoA + 3-Oxo-OPC4-CoA (R07899, EC 2.3.1.16). Catalysed by acetyl-CoA acyltransferase: fadA, AV650_21925.
2-Oxoglutarate <=> L-Glutamate. L-Glutamate + NADP+ + H2O <=> 2-Oxoglutarate + Ammonia + NADPH + H+ (R00248, EC 1.4.1.13, 1.4.1.4). Catalysed by glutamate dehydrogenase (NADP+): AV650_04395; glutamate synthase (NADPH) large chain: gltB (AV650_00140), gltB (AV650_26980); glutamate synthase (NADPH) small chain: AV650_00145, AV650_26985.
Acetoacetyl-CoA + Acetyl-CoA <=> (S)-3-Hydroxy-3-methylglutaryl-CoA. (S)-3-Hydroxy-3-methylglutaryl-CoA + CoA <=> Acetyl-CoA + H2O + Acetoacetyl-CoA (R01978, EC 2.3.3.10). Catalysed by hydroxymethylglutaryl-CoA synthase: AV650_27870.
trans-Anhydromevalonate 5-phosphate <=> Isopentenyl phosphate. trans-Anhydromevalonate 5-phosphate <=> Isopentenyl phosphate + CO2 (R12895, EC 4.1.1.126). Catalysed by flavin prenyltransferase: AV650_21680.
5-Oxopentanoate <=> Glutarate. 5-Oxopentanoate + NAD+ + H2O <=> Glutarate + NADH + H+ (R02401, EC 1.2.1.20). Catalysed by succinate-semialdehyde dehydrogenase / glutarate-semialdehyde dehydrogenase: AV650_11720, gabD.
L-Lysine <=> D-Lysine (R00460, EC 5.1.1.10). Catalysed by amino-acid racemase: AV650_22450; amino-acid racemase: AV650_09415.
Delta1-Piperideine-2-carboxylate <=> L-Pipecolate. L-Pipecolate + NADP+ <=> Delta1-Piperideine-2-carboxylate + NADPH + H+ (R02203, EC 1.5.1.21). Catalysed by delta1-piperideine-2-carboxylate reductase: AV650_16730.
(R)-2-Hydroxyglutarate <=> 2-Oxoglutarate (R13036, EC 1.1.-.-). Catalysed by (R)-2-hydroxyglutarate dehydrogenase: AV650_15885.
Hydroxypyruvate <=> D-Glycerate. D-Glycerate + NAD+ <=> Hydroxypyruvate + NADH + H+ (R01388, EC 1.1.1.81). Catalysed by glyoxylate/hydroxypyruvate/2-ketogluconate reductase: AV650_02805; glyoxylate/hydroxypyruvate reductase: ghrA (AV650_18625).
D-Glycerate <=> 2-Phospho-D-glycerate. D-Glycerate + ATP <=> 2-Phospho-D-glycerate + ADP (R08572, EC 2.7.1.165). Catalysed by glycerate 2-kinase: AV650_10075.
2-Phosphoglycolate <=> Glycolate. 2-Phosphoglycolate + H2O <=> Glycolate + Orthophosphate (R01334, EC 3.1.3.18). Catalysed by phosphoglycolate phosphatase: AV650_04770.
Hydroxypyruvate <=> D-Glycerate. D-Glycerate + NADP+ <=> Hydroxypyruvate + NADPH + H+ (R01392, EC 1.1.1.79, 1.1.1.81). Catalysed by glyoxylate/hydroxypyruvate/2-ketogluconate reductase: AV650_02805; glyoxylate/hydroxypyruvate reductase: ghrA.
Uridine <=> alpha-D-Ribose 1-phosphate. Uridine + Orthophosphate <=> Uracil + alpha-D-Ribose 1-phosphate (R01876, EC 2.4.2.2, 2.4.2.3). Catalysed by pyrimidine-nucleoside phosphorylase: deoA (AV650_25890); uridine phosphorylase: AV650_01315, AV650_10770; purine/pyrimidine-nucleoside phosphorylase: AV650_09580.
Xylitol <=> D-Xylulose. Xylitol + NAD+ <=> D-Xylulose + NADH + H+ (R01896, EC 1.1.1.9). Catalysed by D-xylulose reductase: AV650_13745.
D-Xylulose <=> D-Xylulose 5-phosphate. ATP + D-Xylulose <=> ADP + D-Xylulose 5-phosphate (R01639, EC 2.7.1.17). Catalysed by xylulokinase: AV650_02570, AV650_13740, AV650_17320.
Coproporphyrin III <=> Fe-coproporphyrin III. Fe-coproporphyrin III + 2 H+ <=> Coproporphyrin III + Fe2+ (R11329, EC 4.99.1.9). Catalysed by protoporphyrin/coproporphyrin ferrochelatase: AV650_10080.
L-Leucine <=> 4-Methyl-2-oxopentanoate. L-Leucine + 2-Oxoglutarate <=> 4-Methyl-2-oxopentanoate + L-Glutamate (R01090, EC 2.6.1.42). Catalysed by branched-chain amino acid aminotransferase: AV650_04165.
D-Fructose 6-phosphate <=> D-Mannose 6-phosphate. D-Mannose 6-phosphate <=> D-Fructose 6-phosphate (R00772, EC 5.3.1.8). Catalysed by mannose-6-phosphate isomerase: AV650_16330.
Oxaloacetate <=> L-Aspartate. L-Aspartate + 2-Oxoglutarate <=> Oxaloacetate + L-Glutamate (R00355, EC 2.6.1.1). Catalysed by aspartate aminotransferase: AV650_13380.
Pyruvate <=> L-Alanine. L-Alanine + 2-Oxoglutarate <=> Pyruvate + L-Glutamate (R00258, EC 2.6.1.2). Catalysed by alanine-synthesizing transaminase: AV650_21330.
N-Acetyl-L-citrulline <=> L-Citrulline. N-Acetyl-L-citrulline + H2O <=> Acetate + L-Citrulline (R09107, EC 3.5.1.16). Catalysed by acetylornithine deacetylase: AV650_04000.
Anthraniloyl-CoA <=> 2-Methylquinolin-4-ol. Anthraniloyl-CoA + 2 Malonyl-CoA <=> 2-Methylquinolin-4-ol + 3 CO2 + 3 CoA (R12049, EC 2.3.1.-). Catalysed by acyl carrier protein: AV650_07750, AV650_11060, AV650_14650, AV650_17070, AV650_20875, AV650_20880, AV650_24890.
Indoleglycerol phosphate <=> Indole. Indoleglycerol phosphate <=> Indole + D-Glyceraldehyde 3-phosphate (R02340, EC 4.2.1.20). Catalysed by tryptophan synthase alpha chain: AV650_17905; tryptophan synthase beta chain: AV650_17900.
Acetate <=> Acetyl-CoA. ATP + Acetate + CoA <=> AMP + Diphosphate + Acetyl-CoA (R00235, EC 6.2.1.1). Catalysed by acetyl-CoA synthetase: AV650_05300.
L-Gulonate <=> L-Gulono-1,4-lactone. L-Gulono-1,4-lactone + H2O <=> L-Gulonate (R02933, EC 3.1.1.17). Catalysed by gluconolactonase: AV650_17365.
CO2 <=> Formate. CO2 + Hydrogen <=> Formate (R12754, EC 1.17.98.5). Catalysed by formate dehydrogenase (hydrogenase) / hydrogen-dependent carbon dioxide reductase: AV650_13630, AV650_13635, AV650_17145.
5,10-Methylenetetrahydrofolate <=> 5-Methyltetrahydrofolate. 5-Methyltetrahydrofolate + NAD+ <=> 5,10-Methylenetetrahydrofolate + NADH + H+ (R07168, EC 1.5.1.54). Catalysed by methylenetetrahydrofolate reductase (NADH): metF (AV650_03980).
L-4-Hydroxyphenylglycine + L-Arginine + L-Serine <=> Nocardicin G. 5 ATP + 3 L-4-Hydroxyphenylglycine + L-Arginine + L-Serine + H2O <=> 5 AMP + 5 Diphosphate + Nocardicin G + L-4-Hydroxyphenylglycyl-L-arginine (R10880). Catalysed by MbtH protein: AV650_22605.
L-Lysine <=> Cadaverine. L-Lysine <=> Cadaverine + CO2 (R00462, EC 4.1.1.18). Catalysed by lysine decarboxylase: AV650_24400, AV650_24420.
5-Aminopentanal <=> 5-Aminopentanoate. 5-Aminopentanal + NAD+ + H2O <=> 5-Aminopentanoate + NADH + H+ (R12215, EC 1.2.1.19). Catalysed by aminobutyraldehyde dehydrogenase: AV650_23635, AV650_23660.
Thiamin monophosphate <=> Thiamine. Thiamin monophosphate + H2O <=> Thiamine + Orthophosphate (R02135, EC 3.1.3.1, 3.1.3.100). Catalysed by alkaline phosphatase: AV650_12380; ribosome biogenesis GTPase / thiamine phosphate phosphatase: AV650_05565.
5-Hydroxyisourate <=> 5-Hydroxy-2-oxo-4-ureido-2,5-dihydro-1H-imidazole-5-carboxylate. 5-Hydroxyisourate + H2O <=> 5-Hydroxy-2-oxo-4-ureido-2,5-dihydro-1H-imidazole-5-carboxylate (R06601, EC 3.5.2.17). Catalysed by 5-hydroxyisourate hydrolase: AV650_00430, AV650_27270.
(S)-Allantoin <=> Allantoate. (S)-Allantoin + H2O <=> Allantoate (R02425, EC 3.5.2.5). Catalysed by allantoinase: AV650_10180.
Nicotinate <=> 6-Hydroxynicotinate. Nicotinate + H2O + 2 Ferricytochrome <=> 6-Hydroxynicotinate + 2 Ferrocytochrome + 2 H+ (R09473, EC 1.17.2.1). Catalysed by nicotinate dehydrogenase subunit A: AV650_08565; nicotinate dehydrogenase subunit B: AV650_08560.
L-Threonine <=> 2-Oxobutanoate. L-Threonine <=> 2-Oxobutanoate + Ammonia (R00996, EC 4.3.1.19). Catalysed by threonine dehydratase: AV650_04175.
(Gal)1 (GlcNAc)2 (S)1 <=> (Gal)1 (GlcNAc)1 (S)1. G13074 + H2O <=> G01391 + N-Acetyl-D-glucosamine (R07809, EC 3.2.1.52). Catalysed by hexosaminidase: AV650_06200, AV650_11080.
(Gal)1 (GlcNAc)2 (S)2 <=> (Gal)1 (GlcNAc)1 (S)1. G13073 + H2O <=> G01391 + N-Acetyl-D-glucosamine 6-sulfate (R07810, EC 3.2.1.52). Catalysed by hexosaminidase: AV650_06200, AV650_11080.
7,8-Dihydroneopterin 3'-triphosphate <=> 6-Pyruvoyltetrahydropterin. 7,8-Dihydroneopterin 3'-triphosphate <=> 6-Pyruvoyltetrahydropterin + Triphosphate (R04286, EC 4.2.3.12). Catalysed by 6-pyruvoyltetrahydropterin/6-carboxytetrahydropterin synthase: AV650_08005.
Ammonia <=> L-Glutamine. ATP + L-Glutamate + Ammonia <=> ADP + Orthophosphate + L-Glutamine (R00253, EC 6.3.1.2). Catalysed by glutamine synthetase: glnA (AV650_03230).
(2R)-3-Sulfolactate <=> 3-Sulfopyruvate. (2R)-3-Sulfolactate + NAD+ <=> 3-Sulfopyruvate + NADH + H+ (R07136, EC 1.1.1.37). Catalysed by malate dehydrogenase: AV650_05855.
L-Aspartate 4-semialdehyde <=> L-2,4-Diaminobutanoate. L-Glutamate + L-Aspartate 4-semialdehyde <=> 2-Oxoglutarate + L-2,4-Diaminobutanoate (R06977, EC 2.6.1.76). Catalysed by diaminobutyrate-2-oxoglutarate transaminase: AV650_16685.
3-Oxopropanoate <=> Acetyl-CoA. 3-Oxopropanoate + CoA + NAD+ <=> Acetyl-CoA + CO2 + NADH + H+ (R00705, EC 1.2.1.18, 1.2.1.27). Catalysed by malonate-semialdehyde dehydrogenase (acetylating) / methylmalonate-semialdehyde dehydrogenase: AV650_04460.
3-Oxopropanoate <=> Acetyl-CoA. 3-Oxopropanoate + CoA + NADP+ <=> Acetyl-CoA + CO2 + NADPH + H+ (R00706, EC 1.2.1.18). Catalysed by malonate-semialdehyde dehydrogenase (acetylating) / methylmalonate-semialdehyde dehydrogenase: AV650_04460.
O-Phospho-L-homoserine <=> L-Threonine. O-Phospho-L-homoserine + H2O <=> L-Threonine + Orthophosphate (R01466, EC 4.2.3.1). Catalysed by threonine synthase: AV650_07280.
Reduced FMN <=> FMN. Reduced FMN + NAD+ <=> FMN + NADH + H+ (R05705, EC 1.5.1.36, 1.5.1.41). Catalysed by NAD(P)H-flavin reductase: fre (AV650_01230); 4-hydroxyphenylacetate 3-hydroxylase, reductase component: AV650_20295.
1-Dephospho-KDO2-lipid A <=> 1-PEtN-KDO2-lipid A. Phosphatidylethanolamine + 1-Dephospho-KDO2-lipid A <=> Diacylglycerol + 1-PEtN-KDO2-lipid A (R12202, EC 2.7.8.43). Catalysed by lipid A ethanolaminephosphotransferase: AV650_16030.
L-Serine <=> Pyruvate. L-Serine <=> Pyruvate + Ammonia (R00220, EC 4.3.1.17, 4.3.1.19). Catalysed by L-serine dehydratase: AV650_12880, AV650_19125; threonine dehydratase: AV650_04175.
8-Amino-7-(carboxyamino)nonanoate <=> Dethiobiotin. 8-Amino-7-(carboxyamino)nonanoate + ATP <=> Dethiobiotin + ADP + Orthophosphate (R12934, EC 6.3.3.3). Catalysed by dethiobiotin synthetase: bioD, AV650_16395.
Decaprenol phosphate + UDP-N-acetyl-D-glucosamine <=> GlcNAc-pyrophosphoryldecaprenol. UDP-N-acetyl-D-glucosamine + Decaprenol phosphate <=> UMP + GlcNAc-pyrophosphoryldecaprenol (R12075, EC 2.7.8.35). Catalysed by UDP-GlcNAc:undecaprenyl-phosphate/decaprenyl-phosphate GlcNAc-1-phosphate transferase: AV650_01780, AV650_12665.
1D-myo-Inositol 3-phosphate <=> myo-Inositol. 1D-myo-Inositol 3-phosphate + H2O <=> myo-Inositol + Orthophosphate (R01187, EC 3.1.3.25). Catalysed by myo-inositol-1(or 4)-monophosphatase: AV650_23525.
L-Arginine <=> Guanidinoacetate. L-Arginine + Glycine <=> L-Ornithine + Guanidinoacetate (R00565, EC 2.1.4.1). Catalysed by glycine amidinotransferase: AV650_20525.
6-Phospho-D-gluconate <=> 2-Dehydro-3-deoxy-6-phospho-D-gluconate. 6-Phospho-D-gluconate <=> 2-Dehydro-3-deoxy-6-phospho-D-gluconate + H2O (R02036, EC 4.2.1.12). Catalysed by phosphogluconate dehydratase: AV650_00940, AV650_27780.
(S)-Malate <=> Pyruvate + CO2. (S)-Malate + NADP+ <=> Pyruvate + CO2 + NADPH + H+ (R00216, EC 1.1.1.40). Catalysed by malate dehydrogenase (oxaloacetate-decarboxylating)(NADP+): AV650_22805.
sn-Glycerol 3-phosphate <=> 1-Acyl-sn-glycerol 3-phosphate. sn-Glycerol 3-phosphate + Acyl-CoA <=> 1-Acyl-sn-glycerol 3-phosphate + CoA (R00851, EC 2.3.1.15). Catalysed by glycerol-3-phosphate O-acyltransferase: AV650_00795, AV650_27635.
1-Acyl-sn-glycerol 3-phosphate <=> Phosphatidate. Phosphatidate + CoA <=> 1-Acyl-sn-glycerol 3-phosphate + Acyl-CoA (R02241, EC 2.3.1.51). Catalysed by 1-acyl-sn-glycerol-3-phosphate acyltransferase: AV650_26290.
(S)-1-Pyrroline-5-carboxylate <=> L-Proline. L-Proline + NAD+ <=> (S)-1-Pyrroline-5-carboxylate + NADH + H+ (R01248, EC 1.5.1.2). Catalysed by pyrroline-5-carboxylate reductase: AV650_25815.
1,6-Anhydro-N-acetyl-beta-muramate <=> N-Acetylmuramic acid 6-phosphate. ATP + 1,6-Anhydro-N-acetyl-beta-muramate + H2O <=> ADP + N-Acetylmuramic acid 6-phosphate (R12755, EC 2.7.1.170). Catalysed by anhydro-N-acetylmuramic acid kinase: anmK (AV650_16090).
Prephenate <=> L-Arogenate. Oxaloacetate + L-Arogenate <=> L-Aspartate + Prephenate (R01731, EC 2.6.1.57). Catalysed by aromatic-amino-acid transaminase: AV650_00725, AV650_20010, AV650_27565.
alpha-D-Glucose 6-phosphate <=> D-Glucose 1-phosphate. D-Glucose 1-phosphate <=> alpha-D-Glucose 6-phosphate (R00959, EC 5.4.2.2). Catalysed by phosphoglucomutase: AV650_11110.
Pectate <=> Digalacturonate. Pectate + H2O <=> Digalacturonate + Pectate (R02360, EC 3.2.1.15). Catalysed by polygalacturonase: AV650_06310.
L-Ornithine <=> D-Ornithine (R00672, EC 5.1.1.10). Catalysed by amino-acid racemase: AV650_22450; amino-acid racemase: AV650_09415.
L-Arogenate <=> L-Phenylalanine. L-Arogenate <=> L-Phenylalanine + H2O + CO2 (R00691, EC 4.2.1.51, 4.2.1.91). Catalysed by cyclohexadienyl dehydratase: AV650_00735, AV650_27575; chorismate mutase / prephenate dehydratase: pheA.
N-Acetyl-D-glucosamine <=> N-Acetyl-D-glucosamine 6-phosphate. ATP + N-Acetyl-D-glucosamine <=> ADP + N-Acetyl-D-glucosamine 6-phosphate (R01201, EC 2.7.1.59). Catalysed by N-acetylglucosamine kinase: AV650_14780, AV650_17275.
L-Ornithine <=> Putrescine. L-Ornithine <=> Putrescine + CO2 (R00670, EC 4.1.1.17). Catalysed by ornithine decarboxylase: AV650_06075, AV650_25880.
UDP-glucuronate <=> UDP-D-galacturonate (R01385, EC 5.1.3.6). Catalysed by UDP-glucuronate 4-epimerase: AV650_18090.
Hexadecanoic acid <=> Palmitoyl-CoA. ATP + Hexadecanoic acid + CoA <=> AMP + Palmitoyl-CoA + Diphosphate (R01280, EC 6.2.1.3). Catalysed by long-chain-fatty-acid---CoA ligase: AV650_05405, AV650_07550, AV650_18365, AV650_26760.
Ubiquinone + NADH + H+ => Ubiquinol + NAD+. Ubiquinone + NADH + H+ + 4 H+ <=> Ubiquinol + NAD+ + 4 H+ (R11945, EC 7.1.1.2). Catalysed by NADH-quinone oxidoreductase subunit A: AV650_21320; NADH-quinone oxidoreductase subunit B: AV650_21315; NADH-quinone oxidoreductase subunit E: AV650_21305; NADH-quinone oxidoreductase subunit F: AV650_21300; NADH-quinone oxidoreductase subunit G: AV650_21295; NADH-quinone oxidoreductase subunit H: AV650_21290; NADH-quinone oxidoreductase subunit I: AV650_21285; NADH-quinone oxidoreductase subunit J: AV650_21280; NADH-quinone oxidoreductase subunit K: AV650_21275; NADH-quinone oxidoreductase subunit L: AV650_21270; NADH-quinone oxidoreductase subunit M: AV650_21265; NADH-quinone oxidoreductase subunit N: AV650_21260; NADH-quinone oxidoreductase subunit C/D: AV650_21310.
D-Ribose 5-phosphate <=> 5-Phospho-alpha-D-ribose 1-diphosphate. ATP + D-Ribose 5-phosphate <=> AMP + 5-Phospho-alpha-D-ribose 1-diphosphate (R01049, EC 2.7.6.1). Catalysed by ribose-phosphate pyrophosphokinase: AV650_04965, AV650_18775.
